Ascorbate and aldarate metabolism in Clostridioides difficile BJ08
Subsystem of 1224745.3 (emmamglass/PATHGENN), a genome-scale metabolic model of Clostridioides difficile BJ08. It holds 5 reactions and 16 genes.
The model file names no subsystems; reactions are grouped by the subsystem or pathway that their identifiers have in BiGG, VMH, KEGG or MetaCyc, so a group may be only a fragment of its pathway.
Identifiers like sga:GALLO_2114 are KEGG genes, often of other species, which seem to stand in for this genome's matching genes.

1. rxn07486, EC 2.7.1.69
   L-Ascorbate + Protein N-pros-phosphohistidine ⇌ L-Ascorbate 6-phosphate + Protein histidine  (cytosol)
   Genes: sga:GALLO_2114 or bcir:C2I06_15950 or pih:UB51_09680 or crn:CAR_c15250 or cdf:CD630_25550 or cdf:CD630_36300 or dpm:FNV33_02195 or cdf:CD630_36290 or cdc:CD196_2392 or jpo:G7058_03720 or stb:SGPB_1907

2. L-Galactose:Nad+ 1-Oxidoreductase, EC 1.1.1.122, 1.1.1.316
   L-Galactose + NAD ⇌ L-Galactono-1,4-lactone + NADH + H+  (cytosol)
   Genes: pmai:CF386_09425 or pbk:Back11_08380 or rxy:Rxyl_3006

3. D-Glucuronolactone:NAD+ oxidoreductase, EC 1.2.1.3
   Glucurone + 2 H2O + NAD ⇌ D-Glucarate + NADH + 3 H+  (cytosol)
   Genes: cdc:CD196_2070

4. 5-Dehydro-4-deoxy-D-glucarate tartronate-semialdehyde-lyase, EC 4.1.2.20
   5-Dehydro-4-deoxy-D-glucarate ⇌ Pyruvate + Tartronate semialdehyde  (cytosol)
   Genes: cdc:CD196_1881

5. rxn02346, EC 4.1.2.20
   Pyruvate + Tartronate semialdehyde ⇌ 2-Dehydro-3-deoxy-D-glucarate  (cytosol)
   Genes: cdc:CD196_1881

Genes: sga:GALLO_2114, bcir:C2I06_15950, pih:UB51_09680, crn:CAR_c15250, cdf:CD630_25550, cdf:CD630_36300, dpm:FNV33_02195, cdf:CD630_36290, cdc:CD196_2392, jpo:G7058_03720, stb:SGPB_1907, pmai:CF386_09425, pbk:Back11_08380, rxy:Rxyl_3006, cdc:CD196_2070, cdc:CD196_1881